One subsystem of blankName (QuantitativeBiology/ai-hackathon-humangem), a genome-scale metabolic model of Homo sapiens: 242 reactions.

- 2 H2O + Alanyl-Arginyl-Cysteine <-> alanine + arginine + cysteine in the cytosol. Metabolism (Formation/Degradation) of AlaArgCys, no gene assigned.
- 2 H2O + Alanyl-Arginyl-Glycine <-> alanine + arginine + glycine in the cytosol. Metabolism (Formation/Degradation) of AlaArgGly, no gene assigned.
- 2 H2O + Alanyl-Asparaginyl-Leucine <-> alanine + asparagine + leucine in the cytosol. Metabolism (Formation/Degradation) of AlaAsnLeu, no gene assigned.
- 2 H2O + Alanyl-Glycyl-Lysine <-> alanine + glycine + lysine in the cytosol. Metabolism (Formation/Degradation) of AlaGlyLys, no gene assigned.
- 2 H2O + Alanyl-Histidyl-Alanine <-> 2 alanine + histidine in the cytosol. Metabolism (Formation/Degradation) of AlaHisAla, no gene assigned.
- 2 H2O + Alanyl-Lysine-Threonine <-> alanine + lysine + threonine in the cytosol. Metabolism (Formation/Degradation) of AlaLysThr, no gene assigned.
- 2 H2O + Arginyl-Alanine-Phenylalanine <-> alanine + arginine + phenylalanine in the cytosol. Metabolism (Formation/Degradation) of ArgAlaPhe, no gene assigned.
- 2 H2O + Arginyl-Alanyl-Threonine <-> alanine + arginine + threonine in the cytosol. Metabolism (Formation/Degradation) of ArgAlaThr, no gene assigned.
- 2 H2O + Asparaginyl-Alanyl-Arginine <-> alanine + arginine + aspartate in the cytosol. Metabolism (Formation/Degradation) of AspAlaArg, no gene assigned.
- 2 H2O + Glutamyl-Tryptophanyl-Alanine <-> alanine + glutamate + tryptophan in the cytosol. Metabolism (Formation/Degradation) of GluTrpAla, no gene assigned.
- 2 H2O + Histidyl-Glutaminyl-Alanine <-> alanine + glutamine + histidine in the cytosol. Metabolism (Formation/Degradation) of HisGlnAla, no gene assigned.
- 2 H2O + Histidyl-Lysyl-Alanine <-> alanine + histidine + lysine in the cytosol. Metabolism (Formation/Degradation) of HisLysAla, no gene assigned.
- 2 H2O + Leucyl-Alanyl-Arginine <-> alanine + arginine + leucine in the cytosol. Metabolism (Formation/Degradation) of LeuAlaArg, no gene assigned.
- 2 H2O + Phenylalanyl-Lysyl-Alanine <-> alanine + lysine + phenylalanine in the cytosol. Metabolism (Formation/Degradation) of PheLysAla, no gene assigned.
- 2 H2O + Seryl-Arginyl-Alanine <-> alanine + arginine + serine in the cytosol. Metabolism (Formation/Degradation) of SerArgAla, no gene assigned.
- 2 H2O + Tryptophanyl-Alanyl-Proline <-> alanine + proline + tryptophan in the cytosol. Metabolism (Formation/Degradation) of TrpAlaPro, no gene assigned.
- 2 H2O + Tryptophanyl-Arginyl-Alanine <-> alanine + arginine + tryptophan in the cytosol. Metabolism (Formation/Degradation) of TrpArgAla, no gene assigned.
- H2O + Tyrosyl-Alanine <-> alanine + tyrosine in the cytosol. Metabolism (Formation/Degradation) of TyrAla, no gene assigned.
- 2 H2O + Tyrosyl-Alaninyl-Phenylalanine <-> alanine + phenylalanine + tyrosine in the cytosol. Metabolism (Formation/Degradation) of TyrAlaPhe, no gene assigned.
- 2 H2O + Arginyl-Leucyl-Phenylalanine <-> arginine + leucine + phenylalanine in the cytosol. Metabolism (Formation/Degradation) of ArgLeuPhe, no gene assigned.
- arginine + D-alanyl-D-alanine <-> H2O + Arginyl-Alanyl-Alanine in the cytosol. Metabolism (Formation/Degradation) of ArgAlaAla, no gene assigned.
- H2O + Arginyl-Arginine <-> 2 arginine in the cytosol. Metabolism (Formation/Degradation) of ArgArg, no gene assigned.
- 2 H2O + Arginyl-Arginyl-Lysine <-> 2 arginine + lysine in the cytosol. Metabolism (Formation/Degradation) of ArgArgLys, no gene assigned.
- 2 H2O + Arginyl-Arginyl-Metheonine <-> 2 arginine + methionine in the cytosol. Metabolism (Formation/Degradation) of ArgArgMet, no gene assigned.
- 2 H2O + Arginyl-Cystinyl-Glycine <-> arginine + cysteine + glycine in the cytosol. Metabolism (Formation/Degradation) of ArgCysGly, no gene assigned.
- 2 H2O + Arginyl-Cystinyl-Serine <-> arginine + cysteine + serine in the cytosol. Metabolism (Formation/Degradation) of ArgCysSer, no gene assigned.
- 2 H2O + Arginyl-Glutamyl-Glutamate <-> arginine + 2 glutamate in the cytosol. Metabolism (Formation/Degradation) of ArgGluGlu, no gene assigned.
- 2 H2O + Arginyl-Glutamyl-Proline <-> arginine + glutamate + proline in the cytosol. Metabolism (Formation/Degradation) of ArgGluPro, no gene assigned.
- arginine + Glycyl-Glycine <-> H2O + Arginyl-Glycyl-Glycine in the cytosol. Metabolism (Formation/Degradation) of ArgGlyGly, no gene assigned.
- 2 H2O + Arginyl-Histidyl-Threonine <-> arginine + histidine + threonine in the cytosol. Metabolism (Formation/Degradation) of ArgHisThr, no gene assigned.
- 2 H2O + Arginyl-Lysyl-Aspartate <-> arginine + aspartate + lysine in the cytosol. Metabolism (Formation/Degradation) of ArgLysAsp, no gene assigned.
- 2 H2O + Arginyl-Phenylalanine-Arginine <-> 2 arginine + phenylalanine in the cytosol. Metabolism (Formation/Degradation) of ArgPheArg, no gene assigned.
- 2 H2O + Arginyl-Prolyl-Methionine <-> arginine + methionine + proline in the cytosol. Metabolism (Formation/Degradation) of ArgProMet, no gene assigned.
- 2 H2O + Arginyl-Prolyl-Threonine <-> arginine + proline + threonine in the cytosol. Metabolism (Formation/Degradation) of ArgProThr, no gene assigned.
- 2 H2O + Arginyl-Seryl-Serine <-> arginine + 2 serine in the cytosol. Metabolism (Formation/Degradation) of ArgSerSer, no gene assigned.
- 2 H2O + Arginyl-Tyrosyl-Valine <-> arginine + tyrosine + valine in the cytosol. Metabolism (Formation/Degradation) of ArgTyrVal, no gene assigned.
- 2 H2O + Arginyl-Valyl-Cysteine <-> arginine + cysteine + valine in the cytosol. Metabolism (Formation/Degradation) of ArgValCys, no gene assigned.
- 2 H2O + Arginyl-Valyl-Tryptophan <-> arginine + tryptophan + valine in the cytosol. Metabolism (Formation/Degradation) of ArgValTrp, no gene assigned.
- 2 H2O + Asparaginyl-Asparaginyl-Arginine <-> arginine + 2 asparagine in the cytosol. Metabolism (Formation/Degradation) of AsnAsnArg, no gene assigned.
- 2 H2O + Glutaminyl-Arginyl-Leucine <-> arginine + glutamate + leucine in the cytosol. Metabolism (Formation/Degradation) of GluArgLeu, no gene assigned.
- 2 H2O + Histidyl-Arginyl-Cysteine <-> arginine + cysteine + histidine in the cytosol. Metabolism (Formation/Degradation) of HisArgCys, no gene assigned.
- 2 H2O + Histidyl-Arginyl-Serine <-> arginine + histidine + serine in the cytosol. Metabolism (Formation/Degradation) of HisArgSer, no gene assigned.
- 2 H2O + Histidyl-Phenylalanyl-Arginine <-> arginine + histidine + phenylalanine in the cytosol. Metabolism (Formation/Degradation) of HisPheArg, no gene assigned.
- 2 H2O + Isoleucyl-Arginyl-Isoleucine <-> arginine + 2 isoleucine in the cytosol. Metabolism (Formation/Degradation) of IleArgIle, no gene assigned.
- 2 H2O + Isolecyl-Glycyl-Arginine <-> arginine + glycine + isoleucine in the cytosol. Metabolism (Formation/Degradation) of IleGlyArg, no gene assigned.
- 2 H2O + Isolecyl-Seryl-Arginine <-> arginine + isoleucine + serine in the cytosol. Metabolism (Formation/Degradation) of IleSerArg, no gene assigned.
- 2 H2O + Leucyl-Prolyl-Arginine <-> arginine + leucine + proline in the cytosol. Metabolism (Formation/Degradation) of LeuProArg, no gene assigned.
- 2 H2O + Leucyl-Tryptophanyl-Arginine <-> arginine + leucine + tryptophan in the cytosol. Metabolism (Formation/Degradation) of LeuTrpArg, no gene assigned.
- H+ + 2 H2O + Lysyl-Arginyl-Leucine <-> arginine + leucine + lysine in the cytosol. Metabolism (Formation/Degradation) of LysArgLeu, no gene assigned.
- 2 H2O + Lysyl-Tryptophanyl-Arginine <-> arginine + lysine + tryptophan in the cytosol. Metabolism (Formation/Degradation) of LysTrpArg, no gene assigned.
- 2 H2O + Methionyl-Arginyl-Leucine <-> arginine + leucine + methionine in the cytosol. Metabolism (Formation/Degradation) of MetArgLeu, no gene assigned.
- 2 H2O + Methionyl-Glycyl-Arginine <-> arginine + glycine + methionine in the cytosol. Metabolism (Formation/Degradation) of MetGlyArg, no gene assigned.
- 2 H2O + Methionyl-Phenylalanyl-Arginine <-> arginine + methionine + phenylalanine in the cytosol. Metabolism (Formation/Degradation) of MetPheArg, no gene assigned.
- 2 H2O + Phenylalanyl-Prolyl-Arginine <-> arginine + phenylalanine + proline in the cytosol. Metabolism (Formation/Degradation) of PheProArg, no gene assigned.
- 2 H2O + Prolyl-Arginyl-Aspartate <-> arginine + aspartate + proline in the cytosol. Metabolism (Formation/Degradation) of ProArgAsp, no gene assigned.
- 2 H2O + Prolyl-Arginyl-Cysteine <-> arginine + cysteine + proline in the cytosol. Metabolism (Formation/Degradation) of ProArgCys, no gene assigned.
- 2 H2O + Prolyl-Leucyl-Arginine <-> arginine + leucine + proline in the cytosol. Metabolism (Formation/Degradation) of ProLeuArg, no gene assigned.
- 2 H2O + Prolyl-Prolyl-Arginine <-> arginine + 2 proline in the cytosol. Metabolism (Formation/Degradation) of ProProArg, no gene assigned.
- 2 H2O + Seryl-Arginyl-Tryptophan <-> arginine + serine + tryptophan in the cytosol. Metabolism (Formation/Degradation) of SerArgTrp, no gene assigned.
- 2 H2O + Seryl-Cysteinyl-Arginine <-> arginine + cysteine + serine in the cytosol. Metabolism (Formation/Degradation) of SerCysArg, no gene assigned.
- 2 H2O + Threonyl-Arginyl-Tyrosine <-> arginine + threonine + tyrosine in the cytosol. Metabolism (Formation/Degradation) of ThrArgTyr, no gene assigned.
- 2 H2O + Threonyl-Isoleucyl-Arginine <-> arginine + isoleucine + threonine in the cytosol. Metabolism (Formation/Degradation) of ThrIleArg, no gene assigned.
- 2 H2O + Threonyl-Methionyl-Arginine <-> arginine + methionine + threonine in the cytosol. Metabolism (Formation/Degradation) of ThrMetArg, no gene assigned.
- 2 H2O + Threonyl-Phenylalanyl-Arginine <-> arginine + phenylalanine + threonine in the cytosol. Metabolism (Formation/Degradation) of ThrPheArg, no gene assigned.
- 2 H2O + Threonyl-Seryl-Arginine <-> arginine + serine + threonine in the cytosol. Metabolism (Formation/Degradation) of ThrSerArg, no gene assigned.
- 2 H2O + Threonyl-Threonyl-Arginine <-> arginine + 2 threonine in the cytosol. Metabolism (Formation/Degradation) of ThrThrArg, no gene assigned.
- 2 H2O + Tryptophanyl-Methionyl-Arginine <-> arginine + methionine + tryptophan in the cytosol. Metabolism (Formation/Degradation) of TrpMetArg, no gene assigned.
- 2 H2O + Tyrosyl-Arginyl-Glutamate <-> arginine + glutamate + tyrosine in the cytosol. Metabolism (Formation/Degradation) of TyrArgGlu, no gene assigned.
- 2 H2O + Tyrosyl-Arginyl-Serine <-> arginine + serine + tyrosine in the cytosol. Metabolism (Formation/Degradation) of TyrArgSer, no gene assigned.
- 2 H2O + Tyrosyl-Aspartyl-Arginine <-> arginine + aspartate + tyrosine in the cytosol. Metabolism (Formation/Degradation) of TyrAspArg, no gene assigned.
- 2 H2O + Tyrosyl-Leucyl-Arginine <-> arginine + leucine + tyrosine in the cytosol. Metabolism (Formation/Degradation) of TyrLeuArg, no gene assigned.
- 2 H2O + Valyl-Arginyl-Glycine <-> arginine + glycine + valine in the cytosol. Metabolism (Formation/Degradation) of ValArgGly, no gene assigned.
- 2 H2O + Valyl-Phenylalanyl-Arginine <-> arginine + phenylalanine + valine in the cytosol. Metabolism (Formation/Degradation) of ValPheArg, no gene assigned.
- 2 H2O + Valyl-Seryl-Arginine <-> arginine + serine + valine in the cytosol. Metabolism (Formation/Degradation) of ValSerArg, no gene assigned.
- 2 H2O + Cystyl-Seryl-Methionine <-> cysteine + methionine + serine in the cytosol. Metabolism (Formation/Degradation) of CysSerMet, no gene assigned.
- 2 H2O + Asparaginyl-Cysteinyl-Cysteine <-> asparagine + 2 cysteine in the cytosol. Metabolism (Formation/Degradation) of AsnCysCys, no gene assigned.
- 2 H2O + Asparaginyl-Methionyl-Proline <-> asparagine + methionine + proline in the cytosol. Metabolism (Formation/Degradation) of AsnMetPro, no gene assigned.
- 2 H2O + Asparaginyl-Phenylalanyl-Aspartate <-> asparagine + aspartate + phenylalanine in the cytosol. Metabolism (Formation/Degradation) of AsnPheAsp, no gene assigned.
- 2 H2O + Asparaginyl-Phenylalanyl-Cysteine <-> asparagine + cysteine + phenylalanine in the cytosol. Metabolism (Formation/Degradation) of AsnPheCys, no gene assigned.
- 2 H2O + Asparaginyl-Tyrosyl-Glycine <-> asparagine + glycine + tyrosine in the cytosol. Metabolism (Formation/Degradation) of AsnTyrGly, no gene assigned.
- 2 H2O + Asparaginyl-Tyrosyl-Phenylalanine <-> asparagine + phenylalanine + tyrosine in the cytosol. Metabolism (Formation/Degradation) of AsnTyrPhe, no gene assigned.
- 2 H2O + Asparaginyl-Tyrosyl-Threonine <-> asparagine + threonine + tyrosine in the cytosol. Metabolism (Formation/Degradation) of AsnTyrThr, no gene assigned.
- 2 H2O + Aspartyl-Asparaginyl-Glutamate <-> asparagine + aspartate + glutamate in the cytosol. Metabolism (Formation/Degradation) of AspAsnGlu, no gene assigned.
- 2 H2O + Aspartyl-Valyl-Asparagine <-> asparagine + aspartate + valine in the cytosol. Metabolism (Formation/Degradation) of AspValAsn, no gene assigned.
- 2 H2O + Cystyl-Asparaginyl-Methionine <-> asparagine + cysteine + methionine in the cytosol. Metabolism (Formation/Degradation) of CysAsnMet, no gene assigned.
- 2 H2O + Cystyl-Tyrosyl-Asparagine <-> asparagine + cysteine + tyrosine in the cytosol. Metabolism (Formation/Degradation) of CysTyrAsn, no gene assigned.
- 2 H2O + Glutaminyl-Asparaginyl-Glutamine <-> asparagine + 2 glutamine in the cytosol. Metabolism (Formation/Degradation) of GlnAsnGln, no gene assigned.
- 2 H2O + Glutaminyl-Asparaginyl-Leucine <-> asparagine + glutamate + leucine in the cytosol. Metabolism (Formation/Degradation) of GluAsnLeu, no gene assigned.
- 2 H2O + Glycyl-Histidyl-Asparagine <-> asparagine + glycine + histidine in the cytosol. Metabolism (Formation/Degradation) of GlyHisAsn, no gene assigned.
- 2 H2O + Isoleucyl-Asparaginyl-Histidine <-> asparagine + histidine + isoleucine in the cytosol. Metabolism (Formation/Degradation) of IleAsnHis, no gene assigned.
- 2 H2O + Leucyl-Asparaginyl-Aspartate <-> asparagine + aspartate + leucine in the cytosol. Metabolism (Formation/Degradation) of LeuAsnAsp, no gene assigned.
- 2 H2O + Methionyl-Asparaginyl-Tyrosine <-> asparagine + methionine + tyrosine in the cytosol. Metabolism (Formation/Degradation) of MetAsnTyr, no gene assigned.
- 2 H2O + Phenylalanyl-Asparaginyl-Methionine <-> asparagine + methionine + phenylalanine in the cytosol. Metabolism (Formation/Degradation) of PheAsnMet, no gene assigned.
- 2 H2O + Phenylalanyl-Phenylalaninyl-Asparagine <-> asparagine + 2 phenylalanine in the cytosol. Metabolism (Formation/Degradation) of PhePheAsn, no gene assigned.
- 2 H2O + Prolyl-Asparaginyl-Cysteine <-> asparagine + cysteine + proline in the cytosol. Metabolism (Formation/Degradation) of ProAsnCys, no gene assigned.
- 2 H2O + Threonyl-Asparaginyl-Tyrosine <-> asparagine + threonine + tyrosine in the cytosol. Metabolism (Formation/Degradation) of ThrAsnTyr, no gene assigned.
- 2 H2O + Valyl-Histidyl-Asparagine <-> asparagine + histidine + valine in the cytosol. Metabolism (Formation/Degradation) of ValHisAsn, no gene assigned.
- 2 H2O + Aspartyl-Histidyl-Cysteine <-> aspartate + cysteine + histidine in the cytosol. Metabolism (Formation/Degradation) of AspHisCys, no gene assigned.
- H2O + Aspartyl-Glutamate <-> aspartate + glutamate in the cytosol. Metabolism (Formation/Degradation) of AspGlu, no gene assigned.
- 2 H2O + Aspartyl-Glutamyl-Proline <-> aspartate + glutamate + proline in the cytosol. Metabolism (Formation/Degradation) of AspGluPro, no gene assigned.
- 2 H2O + Aspartyl-Glutamyl-Tryptophan <-> aspartate + glutamate + tryptophan in the cytosol. Metabolism (Formation/Degradation) of AspGluTrp, no gene assigned.
- 2 H2O + Aspartyl-Histidyl-Proline <-> aspartate + histidine + proline in the cytosol. Metabolism (Formation/Degradation) of AspHisPro, no gene assigned.
- 2 H2O + Aspartyl-Lysyl-Glutamate <-> aspartate + glutamate + lysine in the cytosol. Metabolism (Formation/Degradation) of AspLysGlu, no gene assigned.
- 2 H2O + Aspartyl-Lysyl-Histidine <-> aspartate + histidine + lysine in the cytosol. Metabolism (Formation/Degradation) of AspLysHis, no gene assigned.
- 2 H2O + Aspartyl-Methionyl-Aspartate <-> 2 aspartate + methionine in the cytosol. Metabolism (Formation/Degradation) of AspMetAsp, no gene assigned.
- 2 H2O + Aspartyl-Prolyl-Lysine <-> aspartate + lysine + proline in the cytosol. Metabolism (Formation/Degradation) of AspProLys, no gene assigned.
- 2 H2O + Cystyl-Aspartyl-Phenylalanine <-> aspartate + cysteine + phenylalanine in the cytosol. Metabolism (Formation/Degradation) of CysAspPhe, no gene assigned.
- H2O + Histidyl-Aspartate <-> aspartate + histidine in the cytosol. Metabolism (Formation/Degradation) of HisAsp, no gene assigned.
- H2O + Isolecyl-Aspartate <-> aspartate + isoleucine in the cytosol. Metabolism (Formation/Degradation) of IleAsp, no gene assigned.
- 2 H2O + Leucyl-Aspartyl-Lysine <-> aspartate + leucine + lysine in the cytosol. Metabolism (Formation/Degradation) of LeuAspLys, no gene assigned.
- H2O + Phenylalanyl-Aspartate <-> aspartate + phenylalanine in the cytosol. Metabolism (Formation/Degradation) of PheAsp, no gene assigned.
- 2 H2O + Phenylalanyl-Leucyl-Aspartate <-> aspartate + leucine + phenylalanine in the cytosol. Metabolism (Formation/Degradation) of PheLeuAsp, no gene assigned.
- 2 H2O + Tryptophanyl-Aspartyl-Aspartate <-> 2 aspartate + tryptophan in the cytosol. Metabolism (Formation/Degradation) of TrpAspAsp, no gene assigned.
- 2 H2O + Tryptophanyl-Valyl-Aspartate <-> aspartate + tryptophan + valine in the cytosol. Metabolism (Formation/Degradation) of TrpValAsp, no gene assigned.
- 2 H2O + Tryptophanyl-Glycyl-Aspartate <-> aspartate + glycine + tryptophan in the cytosol. Metabolism (Formation/Degradation) of TrpGlyAsp, no gene assigned.
- 2 H2O + Glycyl-Histidyl-Lysine <-> glycine + histidine + lysine in the cytosol. Metabolism (Formation/Degradation) of GlyHisLys, no gene assigned.
- 2 H2O + Glycyl-Lysyl-Cysteine <-> cysteine + glycine + lysine in the cytosol. Metabolism (Formation/Degradation) of GlyLysCys, no gene assigned.
- H2O + Cystyl-Cysteine <-> 2 cysteine in the cytosol. Metabolism (Formation/Degradation) of CysCys, no gene assigned.
- 2 H2O + Cystyl-Glutaminyl-Methionine <-> cysteine + glutamine + methionine in the cytosol. Metabolism (Formation/Degradation) of CysGlnMet, no gene assigned.
- 2 H2O + Cystyl-Glutamyl-Histidine <-> cysteine + glutamate + histidine in the cytosol. Metabolism (Formation/Degradation) of CysGluHis, no gene assigned.
- 2 H2O + Cystyl-Glutamyl-Tryptophan <-> cysteine + glutamate + tryptophan in the cytosol. Metabolism (Formation/Degradation) of CysGluTrp, no gene assigned.
- 2 H2O + Cystyl-Leucyl-Threonine <-> cysteine + leucine + threonine in the cytosol. Metabolism (Formation/Degradation) of CysLeuThr, no gene assigned.
- 2 H2O + Histidyl-Cystyl-Cysteine <-> 2 cysteine + histidine in the cytosol. Metabolism (Formation/Degradation) of HisCysCys, no gene assigned.
- 2 H2O + Lysyl-Cysteinyl-Histidine <-> cysteine + histidine + lysine in the cytosol. Metabolism (Formation/Degradation) of LysCysHis, no gene assigned.
- H2O + Prolyl-Cysteine <-> cysteine + proline in the cytosol. Metabolism (Formation/Degradation) of ProCys, no gene assigned.
- 2 H2O + Tyrosyl-Cysteinyl-Glycine <-> cysteine + glycine + tyrosine in the cytosol. Metabolism (Formation/Degradation) of TyrCysGly, no gene assigned.
- 2 H2O + Tyrosyl-Cysteinyl-Threonine <-> cysteine + threonine + tyrosine in the cytosol. Metabolism (Formation/Degradation) of TyrCysThr, no gene assigned.
- H2O + Glutamyl-Threonine <-> glutamate + threonine in the cytosol. Metabolism (Formation/Degradation) of GluThr, no gene assigned.
- 2 H2O + Glutaminyl-Prolyl-Glutamate <-> glutamate + glutamine + proline in the cytosol. Metabolism (Formation/Degradation) of GlnProGlu, no gene assigned.
- 2 H2O + Glutaminyl-Tryptophanyl-Glutamate <-> glutamate + glutamine + tryptophan in the cytosol. Metabolism (Formation/Degradation) of GlnTrpGlu, no gene assigned.
- H2O + Glutamyl-Glutamate <-> 2 glutamate in the cytosol. Metabolism (Formation/Degradation) of GluGlu, no gene assigned.
- 2 H2O + Glutamyl-Isoleucyl-Lysine <-> glutamate + isoleucine + lysine in the cytosol. Metabolism (Formation/Degradation) of GluIleLys, no gene assigned.
- H2O + Glutamyl-Leucine <-> glutamate + leucine in the cytosol. Metabolism (Formation/Degradation) of GluLeu, no gene assigned.
- H2O + Glutamyl-Methionine <-> glutamate + methionine in the cytosol. Metabolism (Formation/Degradation) of GluMet, no gene assigned.
- 2 H2O + Glutamyl-Methioninyl-Histidine <-> glutamate + histidine + methionine in the cytosol. Metabolism (Formation/Degradation) of GluMetHis, no gene assigned.
- 2 H2O + Glutamyl-Threonyl-Lysine <-> glutamate + lysine + threonine in the cytosol. Metabolism (Formation/Degradation) of GluThrLys, no gene assigned.
- H2O + Histidyl-Glutamate <-> glutamate + histidine in the cytosol. Metabolism (Formation/Degradation) of HisGlu, no gene assigned.
- 2 H2O + Histidyl-Glutamyl-Glutamine <-> glutamate + glutamine + histidine in the cytosol. Metabolism (Formation/Degradation) of HisGluGln, no gene assigned.
- 2 H2O + Histidyl-Lysyl-Glutamate <-> glutamate + histidine + lysine in the cytosol. Metabolism (Formation/Degradation) of HisLysGlu, no gene assigned.
- 2 H2O + Isolecyl-Glutaminyl-Glutamate <-> glutamate + glutamine + isoleucine in the cytosol. Metabolism (Formation/Degradation) of IleGlnGlu, no gene assigned.
- 2 H2O + Lysyl-Glutamyl-Glutamate <-> 2 glutamate + lysine in the cytosol. Metabolism (Formation/Degradation) of LysGluGlu, no gene assigned.
- 2 H2O + Prolyl-Glutamatsyl-Lysine <-> glutamate + lysine + proline in the cytosol. Metabolism (Formation/Degradation) of ProGluLys, no gene assigned.
- 2 H2O + Seryl-Glycyl-Glutamate <-> glutamate + glycine + serine in the cytosol. Metabolism (Formation/Degradation) of SerGlyGlu, no gene assigned.
- 2 H2O + Threonyl-Glutaminyl-Glutamate <-> glutamate + glutamine + threonine in the cytosol. Metabolism (Formation/Degradation) of ThrGlnGlu, no gene assigned.
- 2 H2O + Tryptophanyl-Glutamyl-Glycine <-> glutamate + glycine + tryptophan in the cytosol. Metabolism (Formation/Degradation) of TrpGluGly, no gene assigned.
- 2 H2O + Tryptophanyl-Glutamyl-Leucine <-> glutamate + leucine + tryptophan in the cytosol. Metabolism (Formation/Degradation) of TrpGluLeu, no gene assigned.
- 2 H2O + Tryptophanyl-Glutamyl-Proline <-> glutamate + proline + tryptophan in the cytosol. Metabolism (Formation/Degradation) of TrpGluPro, no gene assigned.
- 2 H2O + Tryptophanyl-Glutamyl-Tyrosine <-> glutamate + tryptophan + tyrosine in the cytosol. Metabolism (Formation/Degradation) of TrpGluTyr, no gene assigned.
- 2 H2O + Tryptophanyl-Threonyl-Glutamate <-> glutamate + threonine + tryptophan in the cytosol. Metabolism (Formation/Degradation) of TrpThrGlu, no gene assigned.
- H2O + Tyrosyl-Glutamate <-> glutamate + tyrosine in the cytosol. Metabolism (Formation/Degradation) of TyrGlu, no gene assigned.
- 2 H2O + Glutaminyl-Tyrosyl-Leucine <-> glutamine + leucine + tyrosine in the cytosol. Metabolism (Formation/Degradation) of GlnTyrLeu, no gene assigned.
- 2 H2O + Glutaminyl-Histidyl-Histidine <-> glutamine + 2 histidine in the cytosol. Metabolism (Formation/Degradation) of GlnHisHis, no gene assigned.
- 2 H2O + Glutaminyl-Histidyl-Lysine <-> glutamine + histidine + lysine in the cytosol. Metabolism (Formation/Degradation) of GlnHisLys, no gene assigned.
- 2 H2O + Glutaminyl-Lysyl-Lysine <-> glutamine + 2 lysine in the cytosol. Metabolism (Formation/Degradation) of GlnLysLys, no gene assigned.
- 2 H2O + Glutaminyl-Lysyl-Tryptophan <-> glutamine + lysine + tryptophan in the cytosol. Metabolism (Formation/Degradation) of GlnLysTrp, no gene assigned.
- 2 H2O + Histidyl-Methionyl-Glutamine <-> glutamine + histidine + methionine in the cytosol. Metabolism (Formation/Degradation) of HisMetGln, no gene assigned.
- 2 H2O + Lysyl-Glutaminyl-Phenylalanine <-> glutamine + lysine + phenylalanine in the cytosol. Metabolism (Formation/Degradation) of LysGlnPhe, no gene assigned.
- 2 H2O + Methionyl-Glutaminyl-Tyrosine <-> glutamine + methionine + tyrosine in the cytosol. Metabolism (Formation/Degradation) of MetGlnTyr, no gene assigned.
- 2 H2O + Phenylalanyl-Glutaminyl-Phenylalanine <-> glutamine + 2 phenylalanine in the cytosol. Metabolism (Formation/Degradation) of PheGlnPhe, no gene assigned.
- 2 H2O + Phenylalanyl-Tyrosinyl-Glutamine <-> glutamine + phenylalanine + tyrosine in the cytosol. Metabolism (Formation/Degradation) of PheTyrGln, no gene assigned.
- 2 H2O + Prolyl-Glutaminyl-Proline <-> glutamine + 2 proline in the cytosol. Metabolism (Formation/Degradation) of ProGlnPro, no gene assigned.
- 2 H2O + Prolyl-Valyl-Glutamine <-> glutamine + proline + valine in the cytosol. Metabolism (Formation/Degradation) of ProValGln, no gene assigned.
- 2 H2O + Threonyl-Glutaminyl-Tyrosine <-> glutamine + threonine + tyrosine in the cytosol. Metabolism (Formation/Degradation) of ThrGlnTyr, no gene assigned.
- 2 H2O + Tryptophanyl-Glutaminyl-Glutamine <-> 2 glutamine + tryptophan in the cytosol. Metabolism (Formation/Degradation) of TrpGlnGln, no gene assigned.
- 2 H2O + Tryptophanyl-Tyrosyl-Glutamine <-> glutamine + tryptophan + tyrosine in the cytosol. Metabolism (Formation/Degradation) of TrpTyrGln, no gene assigned.
- 2 H2O + Histidyl-Tryptophanyl-Histidine <-> 2 histidine + tryptophan in the cytosol. Metabolism (Formation/Degradation) of HisTrpHis, no gene assigned.
- 2 H2O + Glycyl-Valyl-Histidine <-> glycine + histidine + valine in the cytosol. Metabolism (Formation/Degradation) of GlyValHis, no gene assigned.
- 2 H2O + Glycyl-Lysyl-Phenylalanine <-> glycine + lysine + phenylalanine in the cytosol. Metabolism (Formation/Degradation) of GlyLysPhe, no gene assigned.
- 2 H2O + Glycyl-Tyrosyl-Lysine <-> glycine + lysine + tyrosine in the cytosol. Metabolism (Formation/Degradation) of GlyTyrLys, no gene assigned.
- 2 H2O + Histidyl-Lysyl-Lysine <-> glycine + histidine + lysine in the cytosol. Metabolism (Formation/Degradation) of HisGlyLys, no gene assigned.
- 2 H2O + Tryptophanyl-Glycyl-Valine <-> glycine + tryptophan + valine in the cytosol. Metabolism (Formation/Degradation) of TrpGlyVal, no gene assigned.
- 2 H2O + Isolecyl-Tryptophanyl-Tyrosine <-> isoleucine + tryptophan + tyrosine in the cytosol. Metabolism (Formation/Degradation) of IleTrpTyr, no gene assigned.
- 2 H2O + Histidyl-Lysyl-Isoleucine <-> histidine + isoleucine + lysine in the cytosol. Metabolism (Formation/Degradation) of HisLysIle, no gene assigned.
- 2 H2O + Histidyl-Histidyl-Lysine <-> 2 histidine + lysine in the cytosol. Metabolism (Formation/Degradation) of HisHisLys, no gene assigned.
- 2 H2O + Histidyl-Lysyl-Threonine <-> histidine + lysine + threonine in the cytosol. Metabolism (Formation/Degradation) of HisLysThr, no gene assigned.
- 2 H2O + Histidyl-Lysyl-Valine <-> histidine + lysine + valine in the cytosol. Metabolism (Formation/Degradation) of HisLysVal, no gene assigned.
- H2O + Histidyl-Methionine <-> histidine + methionine in the cytosol. Metabolism (Formation/Degradation) of HisMet, no gene assigned.
- 2 H2O + Histidyl-Prolyl-Lysine <-> histidine + lysine + proline in the cytosol. Metabolism (Formation/Degradation) of HisProLys, no gene assigned.
- 2 H2O + Methionyl-Histidyl-Lysine <-> histidine + lysine + methionine in the cytosol. Metabolism (Formation/Degradation) of MetHisLys, no gene assigned.
- 2 H2O + Phenylalanyl-Leucyl-Histidine <-> histidine + leucine + phenylalanine in the cytosol. Metabolism (Formation/Degradation) of PheLeuHis, no gene assigned.
- H2O + Prolyl-Histidine <-> histidine + proline in the cytosol. Metabolism (Formation/Degradation) of ProHis, no gene assigned.
- 2 H2O + Prolyl-Histidyl-Tyrosine <-> H+ + histidine + proline + tyrosine in the cytosol. Metabolism (Formation/Degradation) of ProHisTyr, no gene assigned.
- 2 H2O + Seryl-Lysyl-Histidine <-> histidine + lysine + serine in the cytosol. Metabolism (Formation/Degradation) of SerLysHis, no gene assigned.
- 2 H2O + Seryl-Tryptophanyl-Histidine <-> histidine + serine + tryptophan in the cytosol. Metabolism (Formation/Degradation) of SerTrpHis, no gene assigned.
- 2 H2O + Threonyl-Histidinyl-Histidine <-> 2 histidine + threonine in the cytosol. Metabolism (Formation/Degradation) of ThrHisHis, no gene assigned.
- 2 H2O + Tryptophanyl-Histidyl-Methionine <-> histidine + methionine + tryptophan in the cytosol. Metabolism (Formation/Degradation) of TrpHisMet, no gene assigned.
- 2 H2O + Methionyl-Methionyl-Isoleucine <-> isoleucine + 2 methionine in the cytosol. Metabolism (Formation/Degradation) of MetMetIle, no gene assigned.
- 2 H2O + Isolecyl-Prolyl-Lysine <-> isoleucine + lysine + proline in the cytosol. Metabolism (Formation/Degradation) of IleProLys, no gene assigned.
- 2 H2O + Lysyl-Phenylalanyl-Isoleucine <-> isoleucine + lysine + phenylalanine in the cytosol. Metabolism (Formation/Degradation) of LysPheIle, no gene assigned.
- 2 H2O + Lysyl-Tyrosyl-Isoleucine <-> isoleucine + lysine + tyrosine in the cytosol. Metabolism (Formation/Degradation) of LysTyrIle, no gene assigned.
- 2 H2O + Tryptophanyl-Isoleucyl-Lysine <-> isoleucine + lysine + tryptophan in the cytosol. Metabolism (Formation/Degradation) of TrpIleLys, no gene assigned.
- 2 H2O + Tryptophanyl-Isoleucyl-Tryptophan <-> isoleucine + 2 tryptophan in the cytosol. Metabolism (Formation/Degradation) of TrpIleTrp, no gene assigned.
- 2 H2O + Tryptophanyl-Threonyl-Isoleucine <-> isoleucine + threonine + tryptophan in the cytosol. Metabolism (Formation/Degradation) of TrpThrIle, no gene assigned.
- 2 H2O + Phenylalanyl-Phenylalaninyl-Threonine <-> 2 phenylalanine + threonine in the cytosol. Metabolism (Formation/Degradation) of PhePheThr, no gene assigned.
- 2 H2O + Lysyl-Valyl-Phenylalanine <-> lysine + phenylalanine + valine in the cytosol. Metabolism (Formation/Degradation) of LysValPhe, no gene assigned.
- 2 H2O + Lysyl-Lysyl-Lysine <-> 3 lysine in the cytosol. Metabolism (Formation/Degradation) of LysLysLys, no gene assigned.
- 2 H2O + Lysyl-Valyl-Tryptophan <-> lysine + tryptophan + valine in the cytosol. Metabolism (Formation/Degradation) of LysValTrp, no gene assigned.
- 2 H2O + Phenylalanyl-Lysyl-Proline <-> lysine + phenylalanine + proline in the cytosol. Metabolism (Formation/Degradation) of PheLysPro, no gene assigned.
- 2 H2O + Phenylalanyl-Threonyl-Lysine <-> lysine + phenylalanine + threonine in the cytosol. Metabolism (Formation/Degradation) of PheThrLys, no gene assigned.
- 2 H2O + Phenylalanyl-Tyrosinyl-Lysine <-> lysine + phenylalanine + tyrosine in the cytosol. Metabolism (Formation/Degradation) of PheTyrLys, no gene assigned.
- 2 H2O + Prolyl-Lysyl-Proline <-> lysine + 2 proline in the cytosol. Metabolism (Formation/Degradation) of ProLysPro, no gene assigned.
- 2 H2O + Prolyl-Tryptophanyl-Lysine <-> lysine + proline + tryptophan in the cytosol. Metabolism (Formation/Degradation) of ProTrpLys, no gene assigned.
- 2 H2O + Seryl-Phenylalanyl-Lysine <-> lysine + phenylalanine + serine in the cytosol. Metabolism (Formation/Degradation) of SerPheLys, no gene assigned.
- H2O + Tryptophanyl-Lysine <-> lysine + tryptophan in the cytosol. Metabolism (Formation/Degradation) of TrpLys, no gene assigned.
- 2 H2O + Valyl-Lysyl-Tyrosine <-> lysine + tyrosine + valine in the cytosol. Metabolism (Formation/Degradation) of ValLysTyr, no gene assigned.
- 2 H2O + Leucyl-Tyrosyl-Tyrosine <-> leucine + 2 tyrosine in the cytosol. Metabolism (Formation/Degradation) of LeuTyrTyr, no gene assigned.
- 2 H2O + Leucyl-Leucyl-Tryptophan <-> 2 leucine + tryptophan in the cytosol. Metabolism (Formation/Degradation) of LeuLeuTrp, no gene assigned.
- H2O + Leucyl-Proline <-> leucine + proline in the cytosol. Metabolism (Formation/Degradation) of LeuPro, no gene assigned.
- 2 H2O + Leucyl-Seryl-Tryptophan <-> leucine + serine + tryptophan in the cytosol. Metabolism (Formation/Degradation) of LeuSerTrp, no gene assigned.
- H2O + Leucyl-Tryptophan <-> leucine + tryptophan in the cytosol. Metabolism (Formation/Degradation) of LeuTrp, no gene assigned.
- H2O + Leucyl-Valine <-> leucine + valine in the cytosol. Metabolism (Formation/Degradation) of LeuVal, no gene assigned.
- H2O + Phenylalanyl-Leucine <-> leucine + phenylalanine in the cytosol. Metabolism (Formation/Degradation) of PheLeu, no gene assigned.
- 2 H2O + Phenylalanyl-Tryptophanyl-Leucine <-> leucine + phenylalanine + tryptophan in the cytosol. Metabolism (Formation/Degradation) of PheTrpLeu, no gene assigned.
- 2 H2O + Tryptophanyl-Leucyl-Valine <-> leucine + tryptophan + valine in the cytosol. Metabolism (Formation/Degradation) of TrpLeuVal, no gene assigned.
- 2 H2O + Tryptophanyl-Prolyl-Leucine <-> leucine + proline + tryptophan in the cytosol. Metabolism (Formation/Degradation) of TrpProLeu, no gene assigned.
- 2 H2O + Valyl-Leucyl-Phenylalanine <-> leucine + phenylalanine + valine in the cytosol. Metabolism (Formation/Degradation) of ValLeuPhe, no gene assigned.
- 2 H2O + Methionyl-Tryptophanyl-Phenylalanine <-> methionine + phenylalanine + tryptophan in the cytosol. Metabolism (Formation/Degradation) of MetTrpPhe, no gene assigned.
- 2 H2O + Threonyl-Tyrosyl-Methionine <-> methionine + threonine + tyrosine in the cytosol. Metabolism (Formation/Degradation) of ThrTyrMet, no gene assigned.
- 2 H2O + Tryptophanyl-Methionyl-Valine <-> methionine + tryptophan + valine in the cytosol. Metabolism (Formation/Degradation) of TrpMetVal, no gene assigned.
- 2 H2O + Tyrosyl-Valyl-Methionine <-> methionine + tyrosine + valine in the cytosol. Metabolism (Formation/Degradation) of TyrValMet, no gene assigned.
- H2O + Phenylalanyl-Tyrosine <-> phenylalanine + tyrosine in the cytosol. Metabolism (Formation/Degradation) of PheTyr, no gene assigned.
- H2O + Phenylalanyl-Phenylalanine <-> 2 phenylalanine in the cytosol. Metabolism (Formation/Degradation) of PhePhe, no gene assigned.
- 2 H2O + Phenylalanyl-Seryl-Tryptophan <-> phenylalanine + serine + tryptophan in the cytosol. Metabolism (Formation/Degradation) of PheSerTrp, no gene assigned.
- H2O + Prolyl-Phenylalanine <-> phenylalanine + proline in the cytosol. Metabolism (Formation/Degradation) of ProPhe, no gene assigned.
- H2O + Tryptophanyl-Phenylalanine <-> phenylalanine + tryptophan in the cytosol. Metabolism (Formation/Degradation) of TrpPhe, no gene assigned.
- 2 H2O + Tyrosyl-Phenylalanyl-Tyrosine <-> phenylalanine + 2 tyrosine in the cytosol. Metabolism (Formation/Degradation) of TyrPheTyr, no gene assigned.
- 2 H2O + Tyrosyl-Tryptophanyl-Phenylalanine <-> phenylalanine + tryptophan + tyrosine in the cytosol. Metabolism (Formation/Degradation) of TyrTrpPhe, no gene assigned.
- 2 H2O + Valyl-Tryptophanyl-Phenylalanine <-> phenylalanine + tryptophan + valine in the cytosol. Metabolism (Formation/Degradation) of ValTrpPhe, no gene assigned.
- 2 H2O + Prolyl-Tryptophanyl-Threonine <-> proline + threonine + tryptophan in the cytosol. Metabolism (Formation/Degradation) of ProTrpThr, no gene assigned.
- 2 H2O + Prolyl-Prolyl-Proline <-> 3 proline in the cytosol. Metabolism (Formation/Degradation) of ProProPro, no gene assigned.
- 2 H2O + Tryptophanyl-Prolyl-Valine <-> proline + tryptophan + valine in the cytosol. Metabolism (Formation/Degradation) of TrpProVal, no gene assigned.
- 2 H2O + Valyl-Prolyl-Tryptophan <-> proline + tryptophan + valine in the cytosol. Metabolism (Formation/Degradation) of ValProTrp, no gene assigned.
- tryptophan + Glycylleucine <-> H2O + Tryptophanyl-Glycyl-Leucine in the cytosol. Metabolism (Formation/Degradation) of TrpGlyLeu, no gene assigned.
- tryptophan + Glycyl-Phenylalanine <-> H2O + Tryptophanyl-Glycyl-Phenylalanine in the cytosol. Metabolism (Formation/Degradation) of TrpGlyPhe, no gene assigned.
- tryptophan + L-Prolinylglycine <-> H+ + H2O + Tryptophanyl-Prolyl-Glycine in the cytosol. Metabolism (Formation/Degradation) of TrpProGly, no gene assigned.
- 2 H2O + Tryptophanyl-Seryl-Tyrosine <-> serine + tryptophan + tyrosine in the cytosol. Metabolism (Formation/Degradation) of TrpSerTyr, no gene assigned.
- 2 H2O + Tryptophanyl-Threonyl-Tyrosine <-> threonine + tryptophan + tyrosine in the cytosol. Metabolism (Formation/Degradation) of TrpThrTyr, no gene assigned.
- H2O + Tyrosyl-Threonine <-> threonine + tyrosine in the cytosol. Metabolism (Formation/Degradation) of TyrThr, no gene assigned.
- 2 H2O + Tryptophanyl-Tyrosyl-Tyrosine <-> tryptophan + 2 tyrosine in the cytosol. Metabolism (Formation/Degradation) of TrpTyrTyr, no gene assigned.
- 2 H2O + Valyl-Tryptophanyl-Valine <-> tryptophan + 2 valine in the cytosol. Metabolism (Formation/Degradation) of ValTrpVal, no gene assigned.
- H2O + Valyl-Valine <-> 2 valine in the cytosol. Metabolism (Formation/Degradation) of ValVal, no gene assigned.
- H2O + Tyrosyl-Tyrosine <-> 2 tyrosine in the cytosol. Metabolism (Formation/Degradation) of TyrTyr, no gene assigned.

Subsystem: Peptide metabolism